One subsystem of AGORA2 Escherichia coli KTE173, a genome-scale metabolic model of Escherichia coli KTE173, version 2.01: 22 reactions and 45 genes.

1. 2-Hydroxy-3-oxoadipate glyoxylate-lyase (carboxylating)
   2-Hydroxy-3-oxoadipate + CO2 ⇌ 2-Oxoglutarate + glyoxylate + H+  (cytosol)
   Genes: A133_RS10625

2. glyoxalate carboligase, EC 4.1.1.47
   2 glyoxylate + H+ → 2-Hydroxy-3-oxopropanoate + CO2  (cytosol)
   Genes: A133_RS18850 or WP_001295838.1

3. hydroxypyruvate isomerase, EC 5.3.1.22
   3-hydroxypyruvate ⇌ 2-Hydroxy-3-oxopropanoate  (cytosol)
   Genes: A133_RS18845 or WP_000943566.1 or A133_RS08255

4. tartronate semialdehyde reductase irreversible
   2-Hydroxy-3-oxopropanoate + H+ + NADH → D-glycerate + NAD+  (cytosol)
   Genes: (WP_001350452.1 or A133_RS26660 or WP_001545837.1 or A133_RS04500 or WP_001545836.1 or A133_RS18840) or (A133_RS26660 or WP_001350452.1 or A133_RS18840 or WP_001545836.1 or WP_001545837.1 or A133_RS04500)

5. Glycerate Kinase, EC 2.7.1.165, 2.7.1.31
   ATP + D-glycerate → D-Glycerate 2-phosphate + ADP + H+  (cytosol)
   Genes: A133_RS09655 or WP_001296097.1 or A133_RS13825

6. tartronate semialdehyde reductase, NADP, EC 1.1.1.60
   2-Hydroxy-3-oxopropanoate + H+ + NADPH ⇌ D-glycerate + NADP+  (cytosol)
   Genes: (A133_RS26660 or WP_001350452.1 or A133_RS18840 or WP_001545836.1 or A133_RS04500 or WP_001545837.1) or (A133_RS18840 or WP_001545836.1 or WP_001545837.1 or A133_RS04500 or A133_RS26660 or WP_001350452.1)

7. Glyoxylate Oxidase
   glyoxylate + H2O + NAD+ → 2 H+ + NADH + oxalate(2-)  (cytosol)
   Genes: WP_000115931.1 or WP_000183978.1 or WP_001075677.1 or WP_000153502.1

8. Glyoxylate:NADP+ oxidoreductase (CoA-oxalylating)
   CoA + glyoxylate + NADP+ ⇌ NADPH + oxalyl-CoA  (cytosol)
   Genes: WP_071550312.1

9. Glyoxylate synthase, reversible, EC 2.3.3.9
   CoA + H+ + L-malate ⇌ Acetyl-CoA + glyoxylate + H2O  (cytosol)
   Genes: 1181724.3.4034_45.peg or 1181724.3.5_44.peg

10. Formate Dehydrogenase, EC 1.2.1.2
   Formate + NAD+ → CO2 + NADH  (cytosol)
   Genes: A133_RS14345 or (A133_RS14360 or A133_RS14355) or A133_RS14350 or A133_RS14265 or (A133_RS00580 or A133_RS00585) or A133_RS00595 or A133_RS00590 or A133_RS00575

11. Formamide hydro-lyase
   Formamide ⇌ hydrogen cyanide + H2O  (cytosol)
   Genes: A133_RS17915 or WP_012896752.1

12. Glycolaldehyde dehydrogenase, EC 1.2.1.21
   glycolaldehyde + H2O + NAD+ ⇌ glycolate + 2 H+ + NADH  (cytosol)
   Genes: A133_RS14560

13. Glycolate oxidase, EC 1.1.3.15
   glycolate + O2 → glyoxylate + Hydrogen peroxide  (cytosol)
   Genes: A133_RS05275 and unknown gene

14. Glycolate oxidase, EC 1.1.3.15
   glycolate + Ubiquinone-8 → glyoxylate + Ubiquinol-8  (cytosol)
   Genes: A133_RS05280 and A133_RS05275 and A133_RS05285

15. Glycolate oxidase, EC 1.1.3.15
   glycolate + Menaquinone 8 → glyoxylate + Menaquinol 8  (cytosol)
   Genes: A133_RS05285 and A133_RS05275 and A133_RS05280

16. Glycolate oxidase, EC 1.1.3.15
   2-Demethylmenaquinone 8 + glycolate → 2-Demethylmenaquinol 8 + glyoxylate  (cytosol)
   Genes: A133_RS05275 and A133_RS05285 and A133_RS05280

17. lacaldehyde reductase (S-propane-1,2-diol forming), EC 1.1.1.77
   H+ + (S)-lactaldehyde + NADH ⇌ (S)-propane-1,2-diol + NAD+  (cytosol)
   Genes: (WP_001546089.1 or A133_RS07970) or (A133_RS07970 or WP_001546089.1)

18. Phosphoglycolate Phosphatase, EC 3.1.3.18
   2-phosphonatoglycolate(3-) + H2O → glycolate + phosphate  (cytosol)
   Genes: WP_001031711.1 or A133_RS03245

19. (R,R)-tartrate carboxy-lyase (D-glycerate-forming), irreversible
   H+ + L-tartrate → CO2 + D-glycerate  (cytosol)
   Genes: A133_RS0124895 and A133_RS0124895

20. L(+)-tartrate dehydratase, EC 4.2.1.32
   L-tartrate → H2O + Oxaloacetate  (cytosol)
   Genes: A133_RS04775 or A133_RS04780

21. tartrate dehydrogenase, EC 1.1.1.93
   NAD+ + L-tartrate ⇌ H+ + NADH + Oxaloglycolate  (cytosol)
   Genes: (A133_RS0124895 and A133_RS0124895) or A133_RS0124895

22. meso-Tartaric acid:NAD+ oxidoreductase, EC 1.1.1.93
   NAD+ + meso-Tartrate ⇌ H+ + NADH + Oxaloglycolate  (cytosol)
   Genes: (A133_RS0124895 and A133_RS0124895) or A133_RS0124895

Genes: A133_RS10625, A133_RS14345, A133_RS14360, A133_RS14355, A133_RS14350, A133_RS14265, A133_RS00580, A133_RS00585, A133_RS00595, A133_RS00590, A133_RS00575, A133_RS17915, WP_012896752.1, A133_RS14560, A133_RS18850, WP_001295838.1, WP_000115931.1, WP_000183978.1, WP_001075677.1, WP_000153502.1, WP_071550312.1, 1181724.3.4034_45.peg, 1181724.3.5_44.peg, A133_RS09655, WP_001296097.1, A133_RS13825, A133_RS05275, A133_RS05280, A133_RS05285, A133_RS18845, WP_000943566.1, A133_RS08255, WP_001546089.1, A133_RS07970, WP_001031711.1, A133_RS03245, A133_RS0124895, A133_RS04775, A133_RS04780, WP_001350452.1, A133_RS26660, WP_001545837.1, A133_RS04500, WP_001545836.1, A133_RS18840

Subsystem: Glyoxylate and dicarboxylate metabolism